Reactions with no subsystem in Listeria monocytogenes J0161
Subsystem of Path2Models BMID000000142620, a genome-scale metabolic model of Listeria monocytogenes J0161. It holds 20 reactions and 29 genes.

reaction | equation | compartment | EC | gene rule | PMID
succinate:acceptor oxidoreductase | AH2 + fumarate(2-) <-> succinate(2-) + an oxidized electron acceptor | intracellular | 1.3.99.1 | LMOG_02728 | -
R02508 | H(+) + succinate(2-) + cystathionine <-> L-cysteine zwitterion + O-succinyl-L-homoserinate(1-) | intracellular | 2.5.1.48 | LMOG_00004 | -
O3-acetyl-L-serine:thiosulfate 2-amino-2-carboxyethyltransferase (reducing, L-cysteine-forming) | H(+) + thioredoxin + trioxidosulfanidosulfate(1-) + O-acetyl-L-serine zwitterion <-> thioredoxin disulfide + acetate + L-cysteine zwitterion + HSO(3)(-) | intracellular | 2.5.1.47, 2.5.1.49, 4.2.99.8 | LMOG_03030 or LMOG_02157 | -
citrate oxaloacetate-lyase (forming acetate from the pro-S carboxymethyl group of citrate) | citrate <-> acetate + oxaloacetate | intracellular | 4.1.3.6 | LMOG_00128 | -
methanol:hydrogen-peroxide oxidoreductase | 2 H2O + formaldehyde <-> methanol + hydrogen peroxide | intracellular | 1.11.1.21, 1.11.1.6, 1.11.1.7 | LMOG_01707 | -
Cystathionine L-homocysteine-lyase (deaminating) | H2O + cystathionine <-> homocysteine zwitterion + NH4(+) + pyruvate | intracellular | 4.4.1.8 | LMOG_00005 or LMOG_03215 | -
2-Acetolactate pyruvate-lyase (carboxylating) | pyruvate + 2-Hydroxyethyl-ThPP <-> H(+) + 2-acetyllactate + Thiamine diphosphate | intracellular | 2.2.1.6 | LMOG_01227 or LMOG_01249 or LMOG_01250 | -
pyruvate:NAD+ 2-oxidoreductase (CoA-acetylating) | CoA + pyruvate + NAD(+) <-> NADH(2-) + CO(2) + acetyl-CoA(4-) | intracellular | 1.2.1.-, 1.2.1.51, 1.2.4.1, 1.8.1.4, 2.3.1.12 | LMOG_00295 or LMOG_00336 or LMOG_00665 or LMOG_00666 or LMOG_00667 or LMOG_00668 or LMOG_01324 | -
Acetyl-CoA:carbon-dioxide ligase (ADP-forming) | acetyl-CoA(4-) + Carboxybiotin-carboxyl-carrier protein <-> malonyl-CoA(5-) + Holo-[carboxylase] | intracellular | 6.4.1.2 | LMOG_00121 or LMOG_00122 or LMOG_00350 or LMOG_00351 | -
biotin-carboxyl-carrier-protein:carbon-dioxide ligase (ADP-forming) | ATP + bicarbonate + Holo-[carboxylase] <-> Carboxybiotin-carboxyl-carrier protein + ADP + phosphate | intracellular | 6.3.4.14 | LMOG_00350 or LMOG_00121 or LMOG_00122 or LMOG_00351 | -
3-methyl-2-oxobutanoate:[dihydrolipoyllysine-residue (2-methylpropanoyl)transferase] lipoyllysine 2-oxidoreductase (decarboxylating, acceptor-2-methylpropanoylating) | H(+) + 3-methyl-2-oxobutanoate + Enzyme N6-(lipoyl)lysine <-> CO(2) + [Dihydrolipoyllysine-residue (2-methylpropanoyl)transferase] S-(2-methylpropanoyl)dihydrolipoyllysine | intracellular | 1.2.4.4 | LMOG_00334 or LMOG_00335 | -
(S)-3-Methyl-2-oxopentanoate:[dihydrolipoyllysine-residue (2-methylpropanoyl)transferase] lipoyllysine 2-oxidoreductase (decarboxylating, acceptor-2-methylpropanoylating) | H(+) + (S)-3-methyl-2-oxovalerate + Enzyme N6-(lipoyl)lysine <-> CO(2) + [Dihydrolipoyllysine-residue (2-methylpropanoyl)transferase] S-(2-methylbutanoyl)dihydrolipoyllysine | intracellular | 1.2.4.4 | LMOG_00334 or LMOG_00335 | -
4-methyl-2-oxopentanoate:[dihydrolipoyllysine-residue (2-methylpropanoyl)transferase] lipoyllysine 2-oxidoreductase (decarboxylating, acceptor-2-methylpropanoylating) | H(+) + 4-methyl-2-oxopentanoate + Enzyme N6-(lipoyl)lysine <-> CO(2) + [Dihydrolipoyllysine-residue (2-methylpropanoyl)transferase] S-(3-methylbutanoyl)dihydrolipoyllysine | intracellular | 1.2.4.4 | LMOG_00334 or LMOG_00335 | -
2-Oxoglutarate dehydrogenase complex | CoA + 2-oxoglutarate + NAD(+) <-> NADH(2-) + CO(2) + succinyl-CoA(5-) | intracellular | 1.2.1.52, 1.2.4.2, 1.8.1.4, 2.3.1.61 | LMOG_00336 or LMOG_00665 | -
2-oxoglutarate:[dihydrolipoyllysine-residue succinyltransferase]-lipoyllysine 2-oxidoreductase (decarboxylating, acceptor-succinylating) | 2 H(+) + 2-oxoglutarate + Enzyme N6-(lipoyl)lysine <-> CO(2) + [Dihydrolipoyllysine-residue succinyltransferase] S-succinyldihydrolipoyllysine | intracellular | 1.2.4.2 | LMOG_00336 or LMOG_00665 | -
R09094 | H(+) + formate <-> CO(2) + H2 | intracellular | - | LMOG_02998 | -
RXN-13158.c | NAD(+) + (2R,3S)-3-isopropylmalate(2-) <-> NADH(2-) + CO(2) + 4-methyl-2-oxopentanoate | intracellular | 1.1.1.85 | LMOG_01246 | -
citrate hydroxymutase | isocitrate(3-) <-> citrate | intracellular | 4.2.1.3 | LMOG_00046 | -
3-isopropylmalate dehydratase | (2S)-2-isopropylmalate(2-) <-> (2R,3S)-3-isopropylmalate(2-) | intracellular | 4.2.1.33 | LMOG_01245 or LMOG_01244 | -
BIOMASS_REACTION | glycine + L-tyrosine zwitterion + L-aspartate(1-) + L-lysinium(1+) + L-threonine zwitterion + L-isoleucine zwitterion + L-leucine zwitterion + L-valine zwitterion + L-argininium(1+) + L-asparagine zwitterion + glutamate(1-) + L-glutamine zwitterion + L-proline + L-histidine zwitterion + L-alanine zwitterion + L-serine + L-cysteine zwitterion + L-methionine zwitterion + L-phenylalanine + L-tryptophan zwitterion + AMP + GMP(3-) + CMP + UMP(2-) + dAMP + dGMP(2-) + dCMP(2-) + dTMP + glycogen + ATP -> ADP + phosphate + biomass | biomass | - | - | -